halo_keggmodel_50 (Halo-GEM): Propanoate metabolism
Organism: an organism that the file does not name
32 reactions and 58 genes.

1. (2S,3R)-3-hydroxybutane-1,2,3-tricarboxylate pyruvate-lyase (succinate-forming) (R00409), EC 4.1.3.30
   (2S,3R)-3-Hydroxybutane-1,2,3-tricarboxylate <-> Pyruvate + Succinate  (system)
   Genes: TD01GL001248
   Note: Included by getKEGGModelFromOrganism (using HMMs)

2. L-Alanine:3-oxopropanoate aminotransferase (R00907), EC 2.6.1.18
   L-Alanine + 3-Oxopropanoate <-> Pyruvate + beta-Alanine  (system)
   Genes: TD01GL000876 or TD01GL000279 or TD01GL003364
   Note: Included by getKEGGModelFromOrganism (using HMMs)

3. beta-alanine:2-oxoglutarate aminotransferase (R00908), EC 2.6.1.19, 2.6.1.55
   2-Oxoglutarate + beta-Alanine <-> L-Glutamate + 3-Oxopropanoate  (system)
   Genes: TD01GL003369 or TD01GL000712 or TD01GL002450 or TD01GL000876 or TD01GL000279 or TD01GL003508
   Note: Included by getKEGGModelFromOrganism (using HMMs)

4. 3-Oxopropanoate:NAD+ oxidoreductase (decarboxylating, CoA-acetylating) (R00705), EC 1.2.1.18, 1.2.1.27
   NAD+ + CoA + 3-Oxopropanoate <-> NADH + CO2 + Acetyl-CoA + H+  (system)
   Genes: TD01GL003363 or TD01GL003412 or TD01GL002818 or TD01GL002757
   Note: Included by getKEGGModelFromOrganism (using HMMs)

5. Acetyl-CoA:acetyl-CoA C-acetyltransferase (R00238), EC 2.3.1.9
   2 Acetyl-CoA <-> CoA + Acetoacetyl-CoA  (system)
   Genes: TD01GL000367 or TD01GL001300 or TD01GL001318 or TD01GL000275
   Note: Included by getKEGGModelFromOrganism (using HMMs)

6. acetoacetyl-CoA:acetate CoA-transferase (R01359), EC 2.8.3.8
   Acetate + Acetoacetyl-CoA <-> Acetyl-CoA + Acetoacetate  (system)
   Genes: TD01GL001910 or TD01GL000277 or TD01GL000278
   Note: Included by getKEGGModelFromOrganism (using HMMs)

7. 3-Oxopropanoate:NADP+ oxidoreductase (decarboxylating, CoA-acetylating) (R00706), EC 1.2.1.18
   NADP+ + CoA + 3-Oxopropanoate <-> NADPH + CO2 + Acetyl-CoA + H+  (system)
   Genes: TD01GL003363 or TD01GL003412 or TD01GL002818 or TD01GL002757
   Note: Included by getKEGGModelFromOrganism (using HMMs)

8. acetyl-CoA:carbon-dioxide ligase (ADP-forming) (R00742), EC 6.4.1.2
   ATP + Acetyl-CoA + HCO3- <-> ADP + Orthophosphate + Malonyl-CoA  (system)
   Genes: TD01GL002205 or TD01GL002043 or TD01GL000539 or TD01GL001636 or TD01GL002042
   Note: Included by getKEGGModelFromOrganism (using HMMs)

9. Succinate:CoA ligase (ADP-forming) (R00405), EC 6.2.1.5
   ATP + CoA + Succinate <-> ADP + Orthophosphate + Succinyl-CoA  (system)
   Genes: TD01GL001062 or TD01GL001061
   Note: Included by getKEGGModelFromOrganism (using HMMs)

10. propanoate:CoA ligase (ADP-forming) (R00920), EC 6.2.1.13
   ATP + CoA + Propanoate <-> ADP + Orthophosphate + Propanoyl-CoA  (system)
   Genes: TD01GL001829
   Note: Included by getKEGGModelFromOrganism (using HMMs)

11. propanoyl-CoA:phosphate propanoyltransferase (R00921), EC 2.3.1.8, 2.3.1.222
   Orthophosphate + Propanoyl-CoA <-> CoA + Propanoyl phosphate  (system)
   Genes: TD01GL002066 or TD01GL000936
   Note: Included by getKEGGModelFromOrganism (using HMMs)

12. ATP:propanoate phosphotransferase (R01353), EC 2.7.2.1, 2.7.2.15
   ATP + Propanoate <-> ADP + Propanoyl phosphate  (system)
   Genes: TD01GL000937 or TD01GL002065
   Note: Included by getKEGGModelFromOrganism (using HMMs)

13. Propionyladenylate:CoA propionyltransferase (R00926), EC 6.2.1.1, 6.2.1.17
   CoA + Propionyladenylate <-> AMP + Propanoyl-CoA  (system)
   Genes: TD01GL001777 or TD01GL001302
   Note: Included by getKEGGModelFromOrganism (using HMMs)

14. propanoyl-CoA:oxaloacetate C-propanoyltransferase (thioester-hydrolysing, 1-carboxyethyl-forming); (R00931), EC 2.3.3.5
   CoA + 2-Methylcitrate <-> H2O + Oxaloacetate + Propanoyl-CoA  (system)
   Genes: TD01GL001249
   Note: Included by getKEGGModelFromOrganism (using HMMs)

15. (S)-Methylmalonate semialdehyde:NAD+ oxidoreductase (CoA-propanoylating) (R00935), EC 1.2.1.27
   NAD+ + CoA + (S)-Methylmalonate semialdehyde <-> NADH + CO2 + H+ + Propanoyl-CoA  (system)
   Genes: TD01GL003363 or TD01GL003412 or TD01GL002818 or TD01GL002757
   Note: Included by getKEGGModelFromOrganism (using HMMs)

16. propanoyl-CoA:carbon-dioxide ligase (ADP-forming) (R01859), EC 6.4.1.3
   ATP + Propanoyl-CoA + HCO3- <-> ADP + Orthophosphate + (S)-Methylmalonyl-CoA  (system)
   Genes: TD01GL002205 or TD01GL002043 or TD01GL002203
   Note: Included by getKEGGModelFromOrganism (using HMMs)

17. propanoyl-CoA:electron-transfer flavoprotein 2,3-oxidoreductase (R04432), EC 1.3.8.7
   Propanoyl-CoA + Electron-transferring flavoprotein <-> Propenoyl-CoA + Reduced electron-transferring flavoprotein  (system)
   Genes: TD01GL002195 or TD01GL001317
   Note: Included by getKEGGModelFromOrganism (using HMMs)

18. 3-Hydroxypropionyl-CoA hydro-lyase (R03045), EC 4.2.1.17, 4.2.1.116
   3-Hydroxypropionyl-CoA <-> H2O + Propenoyl-CoA  (system)
   Genes: TD01GL001327 or TD01GL000992 or TD01GL003529 or TD01GL003625 or TD01GL000569 or TD01GL002194
   Note: Included by getKEGGModelFromOrganism (using HMMs)

19. propanal:NAD+ oxidoreductase (CoA-propanoylating) (R09097), EC 1.2.1.87
   NAD+ + CoA + Propanal <-> NADH + H+ + Propanoyl-CoA  (system)
   Genes: TD01GL000435
   Note: Included by getKEGGModelFromOrganism (using HMMs)

20. glycerone-phosphate phosphate-lyase (methylglyoxal-forming) (R01016), EC 4.2.3.3
   Glycerone phosphate <-> Orthophosphate + Methylglyoxal  (system)
   Genes: TD01GL001410
   Note: Included by getKEGGModelFromOrganism (using HMMs)

21. ATP:propanoate adenylyltransferase (R01354), EC 6.2.1.1, 6.2.1.17
   ATP + Propanoate <-> Diphosphate + Propionyladenylate  (system)
   Genes: TD01GL001777 or TD01GL001302
   Note: Included by getKEGGModelFromOrganism (using HMMs)

22. Propane-1,3-diol:NAD+ 1-oxidoreductase (R02377), EC 1.1.1.202
   NADH + H+ + Propanal -> NAD+ + Propane-1-ol  (system)
   Genes: TD01GL003461
   Note: Included by getKEGGModelFromOrganism (using HMMs)

23. rxn02261 (R03158), EC 3.1.2.4
   CoA + 3-Hydroxypropanoate <-> H2O + 3-Hydroxypropionyl-CoA  (system)
   Genes: TD01GL002194
   Note: Included by getKEGGModelFromOrganism (using HMMs)

24. (2S,3R)-3-Hydroxybutane-1,2,3-tricarboxylate hydro-lyase (R04425), EC 4.2.1.99
   (2S,3R)-3-Hydroxybutane-1,2,3-tricarboxylate <-> H2O + (Z)-But-2-ene-1,2,3-tricarboxylate  (system)
   Genes: TD01GL001686
   Note: Included by getKEGGModelFromOrganism (using HMMs)

25. propane,NADH:oxygen oxidoreductase (2-hydroxylating) (R10702), EC 1.14.13.227
   NADH + Oxygen + H+ + Propane -> H2O + NAD+ + Propan-2-ol  (system)
   Genes: TD01GL001589
   Note: Included by getKEGGModelFromOrganism (using HMMs)

26. propan-2-ol:NAD+ oxidoreductase (R10703), EC 1.1.1.-
   NAD+ + Propan-2-ol <-> NADH + H+ + Acetone  (system)
   Genes: TD01GL000945 or TD01GL002995
   Note: Included by getKEGGModelFromOrganism (using HMMs)

27. (2S,3S)-2-hydroxybutane-1,2,3-tricarboxylate hydro-lyase (2-methyl-trans-aconitate forming) (R11263), EC 4.2.1.117
   2-Methylcitrate -> H2O + 2-Methyl-trans-aconitate  (system)
   Genes: TD01GL003213 or TD01GL001250
   Note: Included by getKEGGModelFromOrganism (using HMMs)

28. R11264, EC 5.3.3.-
   2-Methyl-trans-aconitate -> (Z)-But-2-ene-1,2,3-tricarboxylate  (system)
   Genes: TD01GL001251
   Note: Included by getKEGGModelFromOrganism (using HMMs)

29. enzyme N6-(dihydrolipoyl)lysine:NAD+ oxidoreductase (R07618), EC 1.8.1.4
   NAD+ + Enzyme N6-(dihydrolipoyl)lysine <-> NADH + H+ + Enzyme N6-(lipoyl)lysine  (system)
   Genes: TD01GL001060 or TD01GL000554
   Note: Included by getKEGGModelFromOrganism (using HMMs)

30. R10997, EC 1.2.4.4
   Enzyme N6-(lipoyl)lysine + 2-(alpha-Hydroxypropyl)thiamine diphosphate -> Thiamin diphosphate + Enzyme N6-(S-propyldihydrolipoyl)lysine  (system)
   Genes: TD01GL001751 or TD01GL001752
   Note: Included by getKEGGModelFromOrganism (using HMMs)

31. R10996, EC 1.2.4.4
   Thiamin diphosphate + 2-Oxobutanoate -> CO2 + 2-(alpha-Hydroxypropyl)thiamine diphosphate  (system)
   Genes: TD01GL001751 or TD01GL001752
   Note: Included by getKEGGModelFromOrganism (using HMMs)

32. propanoyl-CoA:enzyme N6-(dihydrolipoyl)lysine S-propanoyltransferase (R10998), EC 2.3.1.168
   CoA + Enzyme N6-(S-propyldihydrolipoyl)lysine -> Propanoyl-CoA + Enzyme N6-(dihydrolipoyl)lysine  (system)
   Genes: TD01GL001753
   Note: Included by getKEGGModelFromOrganism (using HMMs)